Transport, Outer Membrane in Prevotella buccalis ATCC 35310
Subsystem of EMBL GEMs Prevotella buccalis ATCC 35310, a genome-scale metabolic model of Prevotella buccalis ATCC 35310. It holds 14 reactions and 1 gene.
The model file names no subsystems; reactions are grouped by the subsystem or pathway that their identifiers have in BiGG, VMH, KEGG or MetaCyc, so a group may be only a fragment of its pathway.

1. 1,4-alpha-D-glucan transport via diffusion (extracellular to periplasm) irreversible (14GLUCANtexi), EC 2.4.1.161
   1,4-alpha-D-glucan [extracellular space] => 1,4-alpha-D-glucan [periplasm]

2. 2-oxobutanoate transport via diffusion (extracellular to periplasm) (2OBUTtex)
   2-Oxobutanoate [extracellular space] <=> 2-Oxobutanoate [periplasm]
   Genes: WP_040562512.1

3. 3-methylbutanoic acid transport via diffusion (extracellular to periplasm) (3MBtex)
   3-Methylbutanoic acid [extracellular space] <=> 3-Methylbutanoic acid [periplasm]
   Genes: WP_040562512.1

4. Cromate transport via diffusion (extracellular to periplasm) (CRO4tex)
   Chromate [extracellular space] <=> Chromate [periplasm]
   Genes: WP_040562512.1

5. Deoxyadenosine transport via diffusion (extracellular to periplasm) (DADNtex)
   Deoxyadenosine [extracellular space] <=> Deoxyadenosine [periplasm]

6. Deoxycytidine transport via diffusion (extracellular to periplasm) (DCYTtex)
   Deoxycytidine [extracellular space] <=> Deoxycytidine [periplasm]

7. Deoxyuridine transport via diffusion (extracellular to periplasm) (DURItex)
   Deoxyuridine [extracellular space] <=> Deoxyuridine [periplasm]

8. Fe-enterobactin transport via ton system (extracellular) (FEENTERtonex)
   Fe-enterobactin [extracellular space] + H+ [periplasm] => H+ [cytosol] + Fe-enterobactin [periplasm]

9. Guanine transport via diffusion (extracellular to periplasm) (GUAtex)
   Guanine [extracellular space] <=> Guanine [periplasm]
   Genes: WP_040562512.1

10. KDO(2)-lipid IV A transport via vector (periplasm to extracellular) (K2L4Atex)
   KDO(2)-lipid IV(A) [periplasm] => KDO(2)-lipid IV(A) [extracellular space]

11. Oxalate:Formate antiporter (extracellular to periplasm) (OXFOtex)
   Oxalate [extracellular space] <=> Oxalate [periplasm]
   Genes: WP_040562512.1

12. Protoheme transport irreversible out via diffusion (periplasm to extracellular) (PHEMEtiex)
   Protoheme [periplasm] => Protoheme [extracellular space]

13. Salmochelin S4 Fe III transport via ton system extracellular (SALCHS4FEtonex)
   H+ [periplasm] + Salmochelin-S4-Fe-III [extracellular space] => H+ [cytosol] + Salmochelin-S4-Fe-III [periplasm]

14. Toluene  outer membrane porin transport (TOLtex)
   Toluene [extracellular space] <=> Toluene [periplasm]
   Genes: WP_040562512.1